B3R18 (sirno/niche_expansion_data), a genome-scale metabolic model of an organism or community that the file does not name: subsystems with one or two reactions
The model file names no subsystems; reactions are grouped by the subsystem or pathway that their identifiers have in BiGG, VMH, KEGG or MetaCyc, so a group may be only a fragment of its pathway.

1. 2 succinyl 6 hydroxy 2 4 cyclohexadiene 1 carboxylate synthase, EC 2.2.1.9, 2.5.1.64, 4.1.1.71
   2-Oxoglutarate + H+ + Isochorismate => 2-Succinyl-6-hydroxy-2,4-cyclohexadiene-1-carboxylate + CO2 + Pyruvate  (cytosol)
   Genes: SEED_fig_6666666_289155_peg_3225
Subsystem: Ubiquinone and other terpenoid-quinone biosynthesis

1. 4-Aminobutyraldehyde:NAD+ oxidoreductase, EC 1.2.1.3
   4-Aminobutanal + H2O + NADP+ => 4-Aminobutanoate + 2 H+ + NADPH  (cytosol)
   Genes: SEED_fig_6666666_289155_peg_3762
Subsystem: Urea cycle and metabolism of amino groups

1. Acetolactate decarboxylase, EC 4.1.1.5
   (S)-2-Acetolactate + H+ => CO2 + R Acetoin  (cytosol)
   Genes: SEED_fig_6666666_289155_peg_3332
Subsystem: Carbohydrate Metabolism

1. Acetoin dehydrogenase
   CoA + NAD+ + R Acetoin => Acetaldehyde + Acetyl-CoA + H+ + NADH  (cytosol)
   Genes: SEED_fig_6666666_289155_peg_1930
Subsystem: Alternate Carbon, Butanediol Metabolism

1. Adenylate kinase (d form)
   DAMP + DATP <=> 2 DADP  (cytosol)
   Genes: SEED_fig_6666666_289155_peg_216
2. Sulfate adenylyltransferase, EC 2.7.7.4
   ATP + H+ + Sulfate => Adenosine 5'-phosphosulfate + Diphosphate  (cytosol)
   Genes: SEED_fig_6666666_289155_peg_3485 or (SEED_fig_6666666_289155_peg_3485 and SEED_fig_6666666_289155_peg_3486)
Subsystem: Nucleotides

1. 4 amino 5 hydroxymethyl 2 methylpyrimidine synthetase
   5-amino-1-(5-phospho-D-ribosyl)imidazole + H2O => 4-Amino-5-hydroxymethyl-2-methylpyrimidine + Glycolaldehyde + 0.5 O2 + Phosphate  (cytosol)
   Genes: SEED_fig_6666666_289155_peg_2138
Subsystem: Coenzymes and prosthetic groups

1. Phosphoribosylaminoimidazole carboxylase, EC 4.1.1.21
   5-amino-1-(5-phospho-D-ribosyl)imidazole + CO2 <=> 5-amino-1-(5-phospho-D-ribosyl)imidazole-4-carboxylate + H+  (cytosol)
   Genes: SEED_fig_6666666_289155_peg_218 or (SEED_fig_6666666_289155_peg_217 and SEED_fig_6666666_289155_peg_218)
Subsystem: IMP Biosynthesis

1. Alcohol dehydrogenase  glycerol  NADP, EC 1.1.1.72
   D-Glyceraldehyde + H+ + NADPH => Glycerol + NADP+  (cytosol)
   Genes: SEED_fig_6666666_289155_peg_116 or SEED_fig_6666666_289155_peg_1178
2. D-Glyceraldehyde dehydrogenase, EC 1.2.1.3
   D-Glyceraldehyde + H2O + NAD+ => (R)-Glycerate + 2 H+ + NADH  (cytosol)
   Genes: SEED_fig_6666666_289155_peg_3330 or SEED_fig_6666666_289155_peg_3762
Subsystem: Glycerolipid metabolism

1. Aldehyde dehydrogenase  formaldehyde  NAD, EC 1.2.1.46
   Formaldehyde + H2O + NAD+ => Formate + 2 H+ + NADH  (cytosol)
   Genes: SEED_fig_6666666_289155_peg_2520 or SEED_fig_6666666_289155_peg_3330
Subsystem: Redox Metabolism

1. Starch hydrolysis by alpha-1,4-amylase and alpha-1,6 pullulanase
   499 H2O + Starch n=1200 repeat units (300 repeat units amylose, 900 repeat units amylopectin, corresponds to potatoe starch) => 100 D-Glucose + 100 Maltose + 300 Maltotriose  (extracellular space)
   Genes: SEED_fig_6666666_289155_peg_3119
2. Amylose hydrolysis by alpha-1,4-amylase
   199 H2O + Amylose (n=300 repeat units, alpha-1,4-glc) => 100 D-Glucose + 100 Maltose  (extracellular space)
   Genes: SEED_fig_6666666_289155_peg_3119
Subsystem: Starch metabolism

1. Anthranilate synthase 2, EC 4.1.3.27
   Chorismate + Ammonium => Anthranilate + H+ + H2O + Pyruvate  (cytosol)
   Genes: SEED_fig_6666666_289155_peg_3057 and SEED_fig_6666666_289155_peg_3058
Subsystem: Phenylalanine, tyrosine and tryptophan biosynthesis

1. L-arginine transport via ABC system, EC 3.6.3.21
   ATP [cytosol] + H2O [cytosol] + L-Arginine [extracellular space] => ADP [cytosol] + L-Arginine [cytosol] + H+ [cytosol] + Phosphate [cytosol]
   Genes: SEED_fig_6666666_289155_peg_3525
2. L-threonine transport via ABC system
   ATP [cytosol] + H2O [cytosol] + L-Threonine [extracellular space] => ADP [cytosol] + H+ [cytosol] + Phosphate [cytosol] + L-Threonine [cytosol]
   Genes: SEED_fig_6666666_289155_peg_2162
Subsystem: ATP-driven transport

1. Betaine-aldehyde dehydrogenase, EC 1.2.1.8
   Betaine aldehyde + H2O + NADP+ => Glycine betaine + 2 H+ + NADPH  (cytosol)
   Genes: SEED_fig_6666666_289155_peg_2933
2. CHOLINE-SULFATASE-RXN, EC 3.1.6.6
   H2O + Choline sulfate => Choline + H+ + Sulfate  (cytosol)
   Genes: SEED_fig_6666666_289155_peg_3579
Subsystem: Alternate Carbon and Nitrogen source, Amines and Polyamines Metabolism

1. Choline sulfate ABC transporter
   ATP [cytosol] + H2O [cytosol] + Choline sulfate [periplasm] => ADP [cytosol] + H+ [cytosol] + Phosphate [cytosol] + Choline sulfate [cytosol]
2. Urea transport via ABC system (periplasm)
   ATP [cytosol] + H2O [cytosol] + Urea [periplasm] => ADP [cytosol] + H+ [cytosol] + Phosphate [cytosol] + Urea [cytosol]
   Genes: SEED_fig_6666666_289155_peg_3269
Subsystem: Transport, ABC system

1. Deoxyadenosine kinase, EC 2.7.1.76
   ATP + Deoxyadenosine => ADP + DAMP + H+  (cytosol)
   Genes: SEED_fig_6666666_289155_peg_3503
2. Deoxyguanosine kinase, EC 2.7.1.113, 2.7.1.145, 2.7.1.74
   ATP + Deoxyguanosine => ADP + DGMP + H+  (cytosol)
   Genes: SEED_fig_6666666_289155_peg_251
Subsystem: Purine metabolism

1. Dihydrodipicolinate reductase (NADH) reversible, EC 1.3.1.26
   2,3-Dihydrodipicolinate + H+ + NADH <=> NAD+ + 2,3,4,5-Tetrahydrodipicolinate  (cytosol)
   Genes: SEED_fig_6666666_289155_peg_2212
Subsystem: Lysine biosynthesis

1. Dihydroneopterin aldolase
   Dihydroneopterin => Glycolaldehyde + 2 Amino 4 hydroxy 6 hydroxymethyl 7 8 dihydropteridine  (cytosol)
   Genes: SEED_fig_6666666_289155_peg_945
2. PABB, EC 2.6.1.85
   Chorismate + Ammonium => 4-amino-4-deoxychorismate + H2O  (cytosol)
   Genes: SEED_fig_6666666_289155_peg_2445
Subsystem: Folate biosynthesis

1. DHORD3, EC 1.3.3.1
   (S)-Dihydroorotate + Menaquinone 6 <=> Orotate + Menaquinol 6  (cytosol)
Subsystem: UTP/CTP de novo Synthesis

1. 6,7-dihydropteridine reductase, EC 1.5.1.34
   H+ + NADH + 6,7-Dihydrobiopterin => NAD+ + Tetrahydrobiopterin  (cytosol)
   Genes: SEED_fig_6666666_289155_peg_1825
Subsystem: Tetrahydrobiopterin

1. FAS200
   3 H+ + Malonyl-CoA + 2 NADPH + Octadecanoate (n-C18:0) => CO2 + CoA + H2O + 2 NADP+ + Arachidic acid  (cytosol)
Subsystem: Fatty Acid Metabolism

1. Formate dehydrogenase, EC 1.2.1.2
   Formate + NAD+ => CO2 + NADH  (cytosol)
   Genes: SEED_fig_6666666_289155_peg_3267
Subsystem: Methane metabolism

1. Ferredoxin---NADP+ reductase, EC 1.18.1.2
   H+ + NADP+ + 2 Reduced ferredoxin <=> NADPH + 2 Oxidized ferredoxin  (cytosol)
Subsystem: Photosynthesis

1. Glycine cleavage complex, EC 2.1.2.10
   5,6,7,8-Tetrahydrofolate + S Aminomethyldihydrolipoylprotein => 5,10-Methylenetetrahydrofolate + Ammonium + Dihydrolipolprotein  (cytosol)
   Genes: SEED_fig_6666666_289155_peg_3600 or (SEED_fig_6666666_289155_peg_296 and SEED_fig_6666666_289155_peg_3600)
Subsystem: One carbon pool by folate

1. Glucan hydrolysis by beta-1,4- and beta-1,3 glucosidase
   3 H2O + Beta-1,3/1,4-glucan (Barley, n=4, Glc beta1->3,4 Glc) => 4 D-Glucose  (cytosol)
   Genes: SEED_fig_6666666_289155_peg_1607
2. Glucan hydrolysis by beta-1,4- and beta-1,3 glucosidase
   5 H2O + Beta-1,3/1,4-glucan (Barley, n=6, Glc beta1->3,4 Glc) => 6 D-Glucose  (cytosol)
   Genes: SEED_fig_6666666_289155_peg_1607
Subsystem: Glucan Metabolism

1. Glycogen hydrolysis by samylases
   1124 H2O + Glycogen (n=1500 repeat units) (glc alpha 1,4/6 glc) => 750 D-Glucose + 375 Maltose  (extracellular space)
   Genes: SEED_fig_6666666_289155_peg_3119
Subsystem: Glycogen Metabolism

1. Hydroxymethylglutaryl-CoA lyase, EC 4.1.3.4
   Hydroxymethylglutaryl CoA C27H39N7O20P3S => Acetoacetate + Acetyl-CoA  (cytosol)
   Genes: SEED_fig_6666666_289155_peg_3861
Subsystem: Terpenoid backbone biosynthesis

1. B-ketoacyl synthetase (palmitate, n-C16:0), EC 2.3.1.85
   Acetyl-CoA + 20 H+ + 7 Malonyl-CoA + 14 NADPH => 7 CO2 + 8 CoA + 6 H2O + Hexadecanoate (n-C16:0) + 14 NADP+  (cytosol)
   Genes: (SEED_fig_6666666_289155_peg_1073 and SEED_fig_6666666_289155_peg_227) or (SEED_fig_6666666_289155_peg_1073 and SEED_fig_6666666_289155_peg_1714 and SEED_fig_6666666_289155_peg_2608 and SEED_fig_6666666_289155_peg_268) or (SEED_fig_6666666_289155_peg_1073 and SEED_fig_6666666_289155_peg_1714 and SEED_fig_6666666_289155_peg_1924 and SEED_fig_6666666_289155_peg_268 and SEED_fig_6666666_289155_peg_2829)
Subsystem: Fatty acid elongation

1. Lactate dehydrogenase
   Menaquinol 8 + 2 Pyruvate + Dihydrolipoyl carrier protein LarG <=> 2 D-Lactate + Menaquinone 8 + Lipoyl carrier protein LarG  (cytosol)
Subsystem: Anaplerotic Pathway

1. LDH D1
   D-Lactate + Menaquinone 6 => Pyruvate + Menaquinol 6  (cytosol)
   Genes: SEED_fig_6666666_289155_peg_1948
Subsystem: Respiratory chain

1. Laminarinase (extracellular)
   14 H2O + Laminarin (n=30 repeat units, beta -1,3 glc) => 15 Laminaribiose  (extracellular space)
   Genes: SEED_fig_6666666_289155_peg_1607
Subsystem: Laminarine Metabolism

1. Alpha glucosidase, EC 3.2.1.20
   H2O + Maltose => 2 D-Glucose  (cytosol)
   Genes: SEED_fig_6666666_289155_peg_3653
2. Maltose phosphorylase, EC 2.4.1.8
   Maltose + Phosphate => D-Glucose + Beta D Glucose 1 phosphate  (cytosol)
   Genes: SEED_fig_6666666_289155_peg_1407
Subsystem: Starch and sucrose metabolism

1. NADH dehydrogenase (ubiquinone-8 & 3.5 protons), EC 1.6.5.3
   4.5 H+ [cytosol] + NADH [cytosol] + Ubiquinone-8 [cytosol] => NAD+ [cytosol] + Ubiquinol-8 [cytosol] + 3.5 H+ [extracellular space]
   Genes: SEED_fig_6666666_289155_peg_395
2. Succinyl-coA reductase (NADPH), EC 1.2.1.76
   H+ + NADPH + Succinyl-CoA <=> CoA + NADP+ + Succinic semialdehyde  (cytosol)
   Genes: SEED_fig_6666666_289155_peg_2933
Subsystem: Oxidoreduction of electron transfer metabolites

1. Ammomnium proton dissociation
   H+ + Ammonia <=> Ammonium  (cytosol)
   Genes: none (spontaneous)
Subsystem: Other

1. Nucleoside-triphosphatase (ATP), EC 3.6.4.9
   ATP + H2O => ADP + H+ + Phosphate  (cytosol)
   Genes: SEED_fig_6666666_289155_peg_2551 or SEED_fig_6666666_289155_peg_3030 or SEED_fig_6666666_289155_peg_3466
2. ATP maintenance requirement, EC 3.6.1.15, 3.6.1.3, 3.6.1.5
   ATP + H2O => ADP + H+ + Phosphate  (cytosol)
   Genes: none (spontaneous)
Subsystem: Biomass and maintenance functions

1. NTRARz
   Nitrate + Reduced thioredoxin => H2O + Nitrite + Oxidized thioredoxin  (cytosol)
   Genes: SEED_fig_6666666_289155_peg_2451
Subsystem: Nitrite metabolism

1. Rhamnosyltransferase (LPS O16 antigen biosynthesis)
   DTDP-L-rhamnose + Undecaprenyl diphospho N-acetyl-glucosamine => DTDP + H+ + Rhamanosyl-N-acetylglucosamyl-undecaprenyl diphosphate  (cytosol)
   Genes: SEED_fig_6666666_289155_peg_3315
Subsystem: Arabinogalactan biosynthesis

1. 5-Oxoproline amidohydrolase (ATP-hydrolysing) (ir), EC 3.5.2.9
   ATP + 2 H2O + 5-Oxoproline => ADP + L-Glutamate + H+ + Phosphate  (cytosol)
Subsystem: Glutathione metabolism

1. Ornithine transport via ABC system, EC 3.6.3.21
   ATP [cytosol] + H2O [cytosol] + Ornithine [extracellular space] => ADP [cytosol] + H+ [cytosol] + Ornithine [cytosol] + Phosphate [cytosol]
   Genes: SEED_fig_6666666_289155_peg_3525
Subsystem: ORN transport

1. Oxalate decarboxylase, EC 4.1.1.2
   H+ + Oxalate => CO2 + Formate  (cytosol)
   Genes: SEED_fig_6666666_289155_peg_1981
Subsystem: Photorespiration/Glyoxylate Degredation

1. Pyruvate dehydrogenase (lipoamide), EC 1.2.4.1
   H+ + Pyruvate + Lipoamide => CO2 + S-Acetyldihydrolipoamide  (cytosol)
   Genes: SEED_fig_6666666_289155_peg_3646
2. Pyruvate dehydrogenase (dihydrolipoamide) reversible, EC 2.3.1.12
   CoA + S-Acetyldihydrolipoamide <=> Acetyl-CoA + Dihydrolipoamide  (cytosol)
Subsystem: Gluconeogenesis

1. L-Phenylalanine,tetrahydrobiopterin:oxygen oxidoreductase (4-hydroxylating) Phenylalanine, tyrosine and tryptophan biosynthesis EC:1.14.16.1
   O2 + L-Phenylalanine + Tetrahydrobiopterin => H2O + L-Tyrosine + 6,7-Dihydrobiopterin  (cytosol)
   Genes: SEED_fig_6666666_289155_peg_1636
Subsystem: Homogentisate Pathway

1. Propionyl-CoA carboxylase, EC 6.4.1.3
   ATP + Bicarbonate + Propanoyl-CoA => ADP + H+ + (S)-Methylmalonyl-CoA + Phosphate  (cytosol)
   Genes: SEED_fig_6666666_289155_peg_3235
Subsystem: Propanoate metabolism

1. Polyphosphate kinase
   ATP + Diphosphate => ADP + Inorganic triphosphate  (cytosol)
   Genes: SEED_fig_6666666_289155_peg_3623 or SEED_fig_6666666_289155_peg_3838
2. Polyphosphate kinase
   ATP + Phosphate => ADP + Diphosphate  (cytosol)
   Genes: SEED_fig_6666666_289155_peg_3623 or SEED_fig_6666666_289155_peg_3838
Subsystem: Respiration

1. Pyridoxine oxidase, EC 1.4.3.5
   O2 + Pyridoxine => Hydrogen peroxide + Pyridoxal  (cytosol)
   Genes: SEED_fig_6666666_289155_peg_3595 or SEED_fig_6666666_289155_peg_3625
Subsystem: Vitamin B6 metabolism

1. Pyridoxal oxidase, EC 1.4.3.5
   2 Hydrogen peroxide + Pyridoxamine => 2 H2O + Ammonium + 0.5 O2 + Pyridoxal  (cytosol)
   Genes: SEED_fig_6666666_289155_peg_3625
Subsystem: Pyridoxine Metabolism

1. L-rhamnose transport via proton symport
   H+ [extracellular space] + L-Rhamnose [extracellular space] => H+ [cytosol] + L-Rhamnose [cytosol]
   Genes: SEED_fig_6666666_289155_peg_2931
2. D sorbitol dehydrogenase  D fructose producing, EC 1.1.1.15
   NAD+ + D-Sorbitol => D-Fructose + H+ + NADH  (cytosol)
   Genes: SEED_fig_6666666_289155_peg_2503
Subsystem: Fructose and mannose metabolism

1. D sorbitol transport in via proton symport
   H+ [extracellular space] + D-Sorbitol [extracellular space] => H+ [cytosol] + D-Sorbitol [cytosol]
   Genes: SEED_fig_6666666_289155_peg_2816
Subsystem: Secondary transporters

1. Succinate transport via ABC system
   ATP [cytosol] + H2O [cytosol] + Succinate [extracellular space] => ADP [cytosol] + H+ [cytosol] + Phosphate [cytosol] + Succinate [cytosol]
   Genes: SEED_fig_6666666_289155_peg_1086
Subsystem: SUCC transport

1. Sucrose transport in via ABC transport
   ATP [cytosol] + H2O [cytosol] + Sucrose [extracellular space] => ADP [cytosol] + H+ [cytosol] + Phosphate [cytosol] + Sucrose [cytosol]
Subsystem: SUC transport

1. DTDP-4-dehydrorhamnose reductase, EC 1.1.1.133
   DTDP-L-rhamnose + NADP+ <=> DTDP-4-dehydro-6-deoxy-L-mannose + H+ + NADPH  (cytosol)
   Genes: SEED_fig_6666666_289155_peg_913
Subsystem: Lipopolysaccharide biosynthesis

1. Hydrogen peroxide reductase (thioredoxin), EC 1.11.1.16
   Hydrogen peroxide + Reduced thioredoxin => 2 H2O + Oxidized thioredoxin  (cytosol)
   Genes: SEED_fig_6666666_289155_peg_1950 or SEED_fig_6666666_289155_peg_3275 or (SEED_fig_6666666_289155_peg_3275 and SEED_fig_6666666_289155_peg_466)
Subsystem: Cofactor and Prosthetic Group Metabolism

1. UDP-N-acetyl-D-glucosamine 2-epimerase (Hydrolysis), EC 5.1.3.7
   H2O + UDP-N-acetyl-D-glucosamine => N-Acetyl-D-mannosamine + H+ + UDP  (cytosol)
   Genes: SEED_fig_6666666_289155_peg_909
Subsystem: Aminosugar metabolism

1. Xylanase (endo-acting) (extracellular)
   H2O + Xylan (12 backbone units, 3 glcur side chain) => Xylan (4 backbone units, 1 glcur side chain) + Xylan (8 backbone units, 2 glcur side chain)  (extracellular space)
   Genes: SEED_fig_6666666_289155_peg_2377 or SEED_fig_6666666_289155_peg_2378
2. Xylanase (endo-acting) (extracellular)
   H2O + Xylan (8 backbone units, 2 glcur side chain) => 2 Xylan (4 backbone units, 1 glcur side chain)  (extracellular space)
   Genes: SEED_fig_6666666_289155_peg_2377 or SEED_fig_6666666_289155_peg_2378
Subsystem: Xylan Metabolism